# Microbial metabolism in diverse environments - Halorhodospira halochloris
KEGG pathway hhk01120
Organism: Halorhodospira halochloris (Prokaryotes > Bacteria > other Gammaproteobacteria > Halorhodospira)
The steps and any description are KEGG's general ones. This genome's genes are matched to them by orthology.
Class: Pathway map

[Reductive pentose phosphate cycle (Calvin cycle) (module M00165, complete in this genome)]
1) CO2 + D-Ribulose 1,5-bisphosphate <=> 3-Phospho-D-glycerate. D-Ribulose 1,5-bisphosphate + CO2 + H2O <=> 2 3-Phospho-D-glycerate (R00024, EC 4.1.1.39). Catalysed by ribulose-bisphosphate carboxylase large chain: cbbL (HH1059_24670); ribulose-bisphosphate carboxylase small chain: rbcS (HH1059_24660).
2) 3-Phospho-D-glycerate <=> 3-Phospho-D-glyceroyl phosphate. ATP + 3-Phospho-D-glycerate <=> ADP + 3-Phospho-D-glyceroyl phosphate (R01512, EC 2.7.2.3). Catalysed by phosphoglycerate kinase: pgk (HH1059_24620).
3) 3-Phospho-D-glyceroyl phosphate <=> D-Glyceraldehyde 3-phosphate. D-Glyceraldehyde 3-phosphate + Orthophosphate + NAD+ <=> 3-Phospho-D-glyceroyl phosphate + NADH + H+ (R01061, EC 1.2.1.12). Catalysed by glyceraldehyde 3-phosphate dehydrogenase (phosphorylating): gapA (HH1059_02780).
4) D-Glyceraldehyde 3-phosphate <=> Glycerone phosphate (R01015, EC 5.3.1.1). Catalysed by triosephosphate isomerase (TIM): tpiA (HH1059_10610).
5) D-Glyceraldehyde 3-phosphate + Glycerone phosphate <=> D-Fructose 1,6-bisphosphate. D-Fructose 1,6-bisphosphate <=> Glycerone phosphate + D-Glyceraldehyde 3-phosphate (R01068, EC 4.1.2.13). Catalysed by fructose-bisphosphate aldolase, class II: HH1059_24600.
6) D-Fructose 1,6-bisphosphate <=> D-Fructose 6-phosphate. D-Fructose 1,6-bisphosphate + H2O <=> D-Fructose 6-phosphate + Orthophosphate (R00762, EC 3.1.3.11). Catalysed by fructose-1,6-bisphosphatase I: fbp (HH1059_01420).
7) D-Fructose 6-phosphate + D-Glyceraldehyde 3-phosphate <=> D-Erythrose 4-phosphate + D-Xylulose 5-phosphate (R01067, EC 2.2.1.1). Catalysed by transketolase: tkt2 (HH1059_24630).
8) D-Erythrose 4-phosphate + Glycerone phosphate <=> Sedoheptulose 1,7-bisphosphate. Sedoheptulose 1,7-bisphosphate <=> Glycerone phosphate + D-Erythrose 4-phosphate (R01829, EC 4.1.2.13). Catalysed by fructose-bisphosphate aldolase, class II: HH1059_24600.
9) From the product of step 7: D-Erythrose 4-phosphate + D-Fructose 6-phosphate <=> Sedoheptulose 7-phosphate + D-Glyceraldehyde 3-phosphate. Sedoheptulose 7-phosphate + D-Glyceraldehyde 3-phosphate <=> D-Erythrose 4-phosphate + D-Fructose 6-phosphate (R08575, EC 2.2.1.2). Catalysed by transaldolase: HH1059_00300.
10) From the product of step 8: Sedoheptulose 1,7-bisphosphate <=> Sedoheptulose 7-phosphate. Reaction R01845. No gene is listed for this step.
11) Sedoheptulose 7-phosphate + D-Glyceraldehyde 3-phosphate <=> D-Ribose 5-phosphate + D-Xylulose 5-phosphate (R01641, EC 2.2.1.1). Catalysed by transketolase: tkt2.
12) D-Ribose 5-phosphate <=> D-Ribulose 5-phosphate (R01056, EC 5.3.1.6). Catalysed by ribose 5-phosphate isomerase A: rpiA (HH1059_00550).
13) From the product of step 11: D-Xylulose 5-phosphate <=> D-Ribulose 5-phosphate. D-Ribulose 5-phosphate <=> D-Xylulose 5-phosphate (R01529, EC 5.1.3.1). Catalysed by ribulose-phosphate 3-epimerase: rpe (HH1059_24690).
14) D-Ribulose 5-phosphate <=> D-Ribulose 1,5-bisphosphate. ATP + D-Ribulose 5-phosphate <=> ADP + D-Ribulose 1,5-bisphosphate (R01523, EC 2.7.1.19). Catalysed by phosphoribulokinase: prk (HH1059_24700).

[Ectoine biosynthesis, aspartate => ectoine (module M00033, complete in this genome)]
1) L-Aspartate <=> 4-Phospho-L-aspartate. ATP + L-Aspartate <=> ADP + 4-Phospho-L-aspartate (R00480, EC 2.7.2.4). Catalysed by aspartate kinase: lysC (HH1059_14440).
2) 4-Phospho-L-aspartate <=> L-Aspartate 4-semialdehyde. L-Aspartate 4-semialdehyde + Orthophosphate + NADP+ <=> 4-Phospho-L-aspartate + NADPH + H+ (R02291, EC 1.2.1.11). Catalysed by aspartate-semialdehyde dehydrogenase: asd (HH1059_10180).
3) L-Aspartate 4-semialdehyde <=> L-2,4-Diaminobutanoate. L-Glutamate + L-Aspartate 4-semialdehyde <=> 2-Oxoglutarate + L-2,4-Diaminobutanoate (R06977, EC 2.6.1.76). Catalysed by diaminobutyrate-2-oxoglutarate transaminase: ectB (HH1059_11470).
4) L-2,4-Diaminobutanoate <=> N(gamma)-Acetyldiaminobutyrate. L-2,4-Diaminobutanoate + Acetyl-CoA <=> N(gamma)-Acetyldiaminobutyrate + CoA (R06978, EC 2.3.1.178). Catalysed by L-2,4-diaminobutyric acid acetyltransferase: HH1059_11480.
5) N(gamma)-Acetyldiaminobutyrate <=> Ectoine. N(gamma)-Acetyldiaminobutyrate <=> H2O + Ectoine (R06979, EC 4.2.1.108). Catalysed by L-ectoine synthase: ectC (HH1059_11460).

[Assimilatory sulfate reduction, sulfate => H2S (module M00176, complete in this genome)]
1) Sulfate <=> Adenylyl sulfate. ATP + Sulfate <=> Diphosphate + Adenylyl sulfate (R00529, EC 2.7.7.4). Catalysed by bifunctional enzyme CysN/CysC: HH1059_25000; sulfate adenylyltransferase subunit 2: cysD (HH1059_24990).
2) Adenylyl sulfate <=> 3'-Phosphoadenylyl sulfate. ATP + Adenylyl sulfate <=> ADP + 3'-Phosphoadenylyl sulfate (R00509, EC 2.7.1.25). Catalysed by adenylylsulfate kinase: cysC (HH1059_24960); bifunctional enzyme CysN/CysC: HH1059_25000.
3) 3'-Phosphoadenylyl sulfate <=> Sulfite. Thioredoxin + 3'-Phosphoadenylyl sulfate <=> Thioredoxin disulfide + Sulfite + Adenosine 3',5'-bisphosphate (R02021, EC 1.8.4.8). Catalysed by phosphoadenosine phosphosulfate reductase: cysH (HH1059_25250).
4) Sulfite <=> Hydrogen sulfide. Hydrogen sulfide + 3 NADP+ + 3 H2O <=> Sulfite + 3 NADPH + 3 H+ (R00858, EC 1.8.1.2). Catalysed by sulfite reductase (NADPH) flavoprotein alpha-component: HH1059_02320; sulfite reductase (NADPH) hemoprotein beta-component: HH1059_25270.

[Phosphate acetyltransferase-acetate kinase pathway, acetyl-CoA => acetate (module M00579, complete in this genome)]
1) Acetyl-CoA <=> Acetyl phosphate. Acetyl-CoA + Orthophosphate <=> CoA + Acetyl phosphate (R00230, EC 2.3.1.8). Catalysed by phosphate acetyltransferase: HH1059_17910.
2) Acetyl phosphate <=> Acetate. ATP + Acetate <=> ADP + Acetyl phosphate (R00315, EC 2.7.2.1). Catalysed by acetate kinase: ackA (HH1059_17900).

[CAM (Crassulacean acid metabolism), dark (module M00168, complete in this genome)]
1) Phosphoenolpyruvate + CO2 <=> Oxaloacetate. Orthophosphate + Oxaloacetate <=> H2O + Phosphoenolpyruvate + CO2 (R00345, EC 4.1.1.31). Catalysed by phosphoenolpyruvate carboxylase: ppc_1 (HH1059_01660), ppc_2 (HH1059_13220).
2) Oxaloacetate <=> (S)-Malate. (S)-Malate + NAD+ <=> Oxaloacetate + NADH + H+ (R00342, EC 1.1.1.37). Catalysed by malate dehydrogenase: mdh (HH1059_21990).

[Reductive citrate cycle (Arnon-Buchanan cycle) (module M00173, partly present)]
1) Acetyl-CoA <=> Pyruvate. 2 Reduced ferredoxin + Acetyl-CoA + CO2 + 2 H+ <=> 2 Oxidized ferredoxin + Pyruvate + CoA (R01196, EC 1.2.7.1). Catalysed by pyruvate-ferredoxin/flavodoxin oxidoreductase: HH1059_07950. Alternatively: Pyruvate + CoA + Oxidized flavodoxin <=> Acetyl-CoA + CO2 + Reduced flavodoxin (R10866, EC 1.2.8.1). Catalysed by pyruvate-ferredoxin/flavodoxin oxidoreductase: HH1059_07950.
2) Pyruvate <=> Phosphoenolpyruvate. ATP + Pyruvate + H2O <=> AMP + Phosphoenolpyruvate + Orthophosphate (R00199, EC 2.7.9.2). Catalysed by pyruvate, water dikinase: ppsA (HH1059_06970).
3) Phosphoenolpyruvate <=> Oxaloacetate. Reaction R00345 (ppc_1, ppc_2), as in step 1 of module M00168.
* Alternative to steps 2-3: Pyruvate <=> Oxaloacetate. ATP + Pyruvate + HCO3- <=> ADP + Orthophosphate + Oxaloacetate (R00344, EC 6.4.1.1). Catalysed by pyruvate carboxylase: pycA (HH1059_19800).
4) Oxaloacetate <=> (S)-Malate. Reaction R00342 (mdh), as in step 2 of module M00168.
5) (S)-Malate <=> Fumarate. (S)-Malate <=> Fumarate + H2O (R01082, EC 4.2.1.2). Catalysed by fumarate hydratase, class II: fumC (HH1059_15910).
6) Fumarate <=> Succinate. Quinone + Succinate <=> Hydroquinone + Fumarate (R02164, EC 1.3.5.1). Catalysed by succinate dehydrogenase flavoprotein subunit: sdhA (HH1059_05480), HH1059_16110; succinate dehydrogenase iron-sulfur subunit: HH1059_05470, HH1059_16100; succinate dehydrogenase cytochrome b subunit: HH1059_05490, HH1059_16130; succinate dehydrogenase membrane anchor subunit: HH1059_16120.
7) Succinate <=> Succinyl-CoA. ATP + Succinate + CoA <=> ADP + Orthophosphate + Succinyl-CoA (R00405, EC 6.2.1.5). Catalysed by succinyl-CoA synthetase alpha subunit: sucD (HH1059_02160); succinyl-CoA synthetase beta subunit: sucC (HH1059_02150).
8) Succinyl-CoA <=> 2-Oxoglutarate. Reaction R01197. No gene is listed for this step.
9) 2-Oxoglutarate <=> Isocitrate. Isocitrate + NADP+ <=> 2-Oxoglutarate + CO2 + NADPH + H+ (R00267, EC 1.1.1.42). Catalysed by isocitrate dehydrogenase: HH1059_01670.
10) Isocitrate <=> cis-Aconitate. Isocitrate <=> cis-Aconitate + H2O (R01900, EC 4.2.1.3). Catalysed by aconitate hydratase: HH1059_08150.
11) cis-Aconitate <=> Citrate. Citrate <=> cis-Aconitate + H2O (R01325, EC 4.2.1.3). Catalysed by aconitate hydratase: HH1059_08150.
12) Citrate <=> (3S)-Citryl-CoA. Reaction R01322. No gene is listed for this step.
13) (3S)-Citryl-CoA <=> Oxaloacetate + Acetyl-CoA. Reaction R00354. No gene is listed for this step.

[Pentose phosphate pathway (Pentose phosphate cycle) (module M00004, partly present)]
1) beta-D-Glucose 6-phosphate <=> D-Glucono-1,5-lactone 6-phosphate. Reaction R02736 or R10907. No gene is listed for this step.
2) D-Glucono-1,5-lactone 6-phosphate <=> 6-Phospho-D-gluconate. Reaction R02035. No gene is listed for this step.
3) 6-Phospho-D-gluconate <=> D-Ribulose 5-phosphate. Reaction R01528 or R10221. No gene is listed for this step.
4) D-Ribulose 5-phosphate <=> D-Xylulose 5-phosphate. Reaction R01529 (rpe), as in step 13 of module M00165.
5) From the product of step 3: D-Ribulose 5-phosphate <=> D-Ribose 5-phosphate. Reaction R01056 (rpiA), as in step 12 of module M00165.
6) D-Ribose 5-phosphate + D-Xylulose 5-phosphate <=> Sedoheptulose 7-phosphate + D-Glyceraldehyde 3-phosphate. Reaction R01641 (tkt2), as in step 11 of module M00165.
7) Sedoheptulose 7-phosphate + D-Glyceraldehyde 3-phosphate <=> D-Erythrose 4-phosphate + D-Fructose 6-phosphate. Reaction R08575 (HH1059_00300), as in step 9 of module M00165.
8) D-Erythrose 4-phosphate + D-Xylulose 5-phosphate <=> D-Fructose 6-phosphate + D-Glyceraldehyde 3-phosphate. Reaction R01067 (tkt2), as in step 7 of module M00165.
9) D-Fructose 6-phosphate <=> alpha-D-Glucose 6-phosphate. alpha-D-Glucose 6-phosphate <=> D-Fructose 6-phosphate (R13199, EC 5.3.1.9). Catalysed by glucose-6-phosphate isomerase: pgi (HH1059_23080).
10) alpha-D-Glucose 6-phosphate <=> beta-D-Glucose 6-phosphate (R02739, EC 5.3.1.9). Catalysed by glucose-6-phosphate isomerase: pgi.

[Formaldehyde assimilation, serine pathway (module M00346, partly present)]
1) Glycine <=> L-Serine. 5,10-Methylenetetrahydrofolate + Glycine + H2O <=> Tetrahydrofolate + L-Serine (R00945, EC 2.1.2.1). Catalysed by glycine hydroxymethyltransferase: glyA2 (HH1059_22670).
2) L-Serine <=> Hydroxypyruvate. Reaction R00588. No gene is listed for this step.
3) Hydroxypyruvate <=> D-Glycerate. Reaction R01388. No gene is listed for this step.
4) D-Glycerate <=> 2-Phospho-D-glycerate. D-Glycerate + ATP <=> 2-Phospho-D-glycerate + ADP (R08572, EC 2.7.1.165). Catalysed by glycerate 2-kinase: HH1059_11280.
5) 2-Phospho-D-glycerate <=> Phosphoenolpyruvate. 2-Phospho-D-glycerate <=> Phosphoenolpyruvate + H2O (R00658, EC 4.2.1.11). Catalysed by enolase 1/2/3: eno (HH1059_07840).
6) Phosphoenolpyruvate <=> Oxaloacetate. Reaction R00345 (ppc_1, ppc_2), as in step 1 of module M00168.
7) Oxaloacetate <=> (S)-Malate. Reaction R00342 (mdh), as in step 2 of module M00168.
8) (S)-Malate <=> L-Malyl-CoA. Reaction R01256. No gene is listed for this step.
9) L-Malyl-CoA <=> Glyoxylate. Reaction R00473. No gene is listed for this step.
10) Glyoxylate <=> Glycine. Reaction R00588. No gene is listed for this step.

[Dissimilatory sulfate reduction, sulfate => H2S (module M00596, partly present)]
1) Sulfate <=> Adenylyl sulfate. Reaction R00529 (HH1059_25000, cysD), as in step 1 of module M00176.
2) Adenylyl sulfate <=> Sulfite. Reaction R08553. No gene is listed for this step.
3) Sulfite <=> Protein-trisulfide. Protein-trisulfide + NAD+ + 3 H2O <=> Protein dithiol + Sulfite + NADH + H+ (R00861, EC 1.8.1.22). Catalysed by dissimilatory sulfite reductase alpha subunit: dsrA-2 (HH1059_16540); dissimilatory sulfite reductase beta subunit: dsrB-1 (HH1059_16550); dissimilatory sulfite reductase flavoprotein subunit: HH1059_16620.
4) Protein-trisulfide <=> Hydrogen sulfide. Hydrogen sulfide + Protein dithiol + 2 p-Benzoquinone <=> Protein-trisulfide + 2 Hydroquinone (R13227, EC 1.8.5.10). Catalysed by [DsrC]-trisulfide reductase subunit M: HH1059_16600; [DsrC]-trisulfide reductase subunit K: HH1059_16610; [DsrC]-trisulfide reductase subunit O: HH1059_16640; [DsrC]-trisulfide reductase subunit P: HH1059_16650.

[Further reactions]
* Acetyl-CoA <=> Malonyl-CoA. ATP + Acetyl-CoA + HCO3- <=> ADP + Orthophosphate + Malonyl-CoA (R00742, EC 6.4.1.2). Catalysed by acetyl-CoA carboxylase, biotin carboxylase subunit: HH1059_01260; acetyl-CoA carboxylase carboxyl transferase subunit alpha: accA (HH1059_07780); acetyl-CoA carboxylase carboxyl transferase subunit beta: accD (HH1059_10250); acetyl-CoA carboxylase biotin carboxyl carrier protein: HH1059_01250.
* Propenoyl-CoA <=> Propanoyl-CoA. Propanoyl-CoA + NADP+ <=> Propenoyl-CoA + NADPH + H+ (R00919, EC 1.3.1.-). Catalysed by acrylyl-CoA reductase (NADPH): HH1059_24870.
* Acetoacetyl-CoA <=> Acetyl-CoA. 2 Acetyl-CoA <=> CoA + Acetoacetyl-CoA (R00238, EC 2.3.1.9). Catalysed by acetyl-CoA C-acetyltransferase: thlA (HH1059_14770).
* Acetoacetyl-CoA <=> (R)-3-Hydroxybutanoyl-CoA. (R)-3-Hydroxybutanoyl-CoA + NADP+ <=> Acetoacetyl-CoA + NADPH + H+ (R01977, EC 1.1.1.36). Catalysed by acetoacetyl-CoA reductase: phbB (HH1059_02500).
* (R)-3-Hydroxybutanoyl-CoA <=> Crotonoyl-CoA. (R)-3-Hydroxybutanoyl-CoA <=> Crotonoyl-CoA + H2O (R03027, EC 4.2.1.55). Catalysed by 3-hydroxybutyryl-CoA dehydratase: phaJ (HH1059_24760).
* Oxaloacetate + Acetyl-CoA <=> Citrate. Citrate + CoA <=> Acetyl-CoA + H2O + Oxaloacetate (R00351, EC 2.3.3.1, 2.3.3.5). Catalysed by citrate synthase: gltA (HH1059_02050); 2-methylcitrate synthase: prpC (HH1059_24850).
* Isocitrate <=> Oxalosuccinate. Isocitrate + NADP+ <=> Oxalosuccinate + NADPH + H+ (R01899, EC 1.1.1.42). Catalysed by isocitrate dehydrogenase: HH1059_01670.
* Oxalosuccinate <=> 2-Oxoglutarate. Oxalosuccinate <=> 2-Oxoglutarate + CO2 (R00268, EC 1.1.1.42). Catalysed by isocitrate dehydrogenase: HH1059_01670.
* 2-Oxoglutarate <=> L-Glutamate. L-Glutamate + NADP+ + H2O <=> 2-Oxoglutarate + Ammonia + NADPH + H+ (R00248, EC 1.4.1.13, 1.4.1.4). Catalysed by glutamate dehydrogenase (NADP+): gdhA (HH1059_12280); glutamate synthase (NADPH) large chain: gltB (HH1059_07930); glutamate synthase (NADPH) small chain: gltD (HH1059_07920).
* 5-Oxopentanoate <=> Glutarate. 5-Oxopentanoate + NAD+ + H2O <=> Glutarate + NADH + H+ (R02401, EC 1.2.1.20). Catalysed by succinate-semialdehyde dehydrogenase / glutarate-semialdehyde dehydrogenase: gabD-2 (HH1059_16790).
* (S)-2-Hydroxyglutarate <=> 2-Oxoglutarate. (S)-2-Hydroxyglutarate + Quinone <=> 2-Oxoglutarate + Hydroquinone (R12217, EC 1.1.5.13). Catalysed by (S)-2-hydroxyglutarate dehydrogenase: HH1059_19010.
* Phenylacetic acid <=> Phenylacetyl-CoA. ATP + Phenylacetic acid + CoA <=> AMP + Diphosphate + Phenylacetyl-CoA (R02539, EC 6.2.1.30). Catalysed by phenylacetate-CoA ligase: paaK-2 (HH1059_07140).
* Acetate <=> Acetyl-CoA. ATP + Acetate + CoA <=> AMP + Diphosphate + Acetyl-CoA (R00235, EC 6.2.1.1). Catalysed by acetyl-CoA synthetase: acsA2 (HH1059_09480), acsA (HH1059_15310).
* 10-Formyltetrahydrofolate <=> 5,10-Methenyltetrahydrofolate. 5,10-Methenyltetrahydrofolate + H2O <=> 10-Formyltetrahydrofolate + H+ (R01655, EC 3.5.4.9). Catalysed by methylenetetrahydrofolate dehydrogenase (NADP+) / methenyltetrahydrofolate cyclohydrolase: folD (HH1059_05260).
* 5,10-Methenyltetrahydrofolate <=> 5,10-Methylenetetrahydrofolate. 5,10-Methylenetetrahydrofolate + NADP+ <=> 5,10-Methenyltetrahydrofolate + NADPH (R01220, EC 1.5.1.5). Catalysed by methylenetetrahydrofolate dehydrogenase (NADP+) / methenyltetrahydrofolate cyclohydrolase: folD.
* 5,10-Methylenetetrahydrofolate <=> 5-Methyltetrahydrofolate. 5-Methyltetrahydrofolate + NAD+ <=> 5,10-Methylenetetrahydrofolate + NADH + H+ (R07168, EC 1.5.1.54). Catalysed by methylenetetrahydrofolate reductase (NADH): metF (HH1059_14660).
* (2R)-3-Sulfolactate <=> 3-Sulfopyruvate. (2R)-3-Sulfolactate + NAD+ <=> 3-Sulfopyruvate + NADH + H+ (R07136, EC 1.1.1.37). Catalysed by malate dehydrogenase: mdh.
* D-Fructose 6-phosphate <=> D-Fructose 1,6-bisphosphate. ATP + D-Fructose 6-phosphate <=> ADP + D-Fructose 1,6-bisphosphate (R00756, EC 2.7.1.11). Catalysed by ATP-dependent phosphofructokinase / diphosphate-dependent phosphofructokinase: pfp (HH1059_01430).
* (S)-Malate <=> Pyruvate + CO2. (S)-Malate + NADP+ <=> Pyruvate + CO2 + NADPH + H+ (R00216, EC 1.1.1.40). Catalysed by malate dehydrogenase (oxaloacetate-decarboxylating)(NADP+): maeB (HH1059_24460).
* 3-(Methylthio)propanoyl-CoA <=> 3-(Methylthio)acryloyl-CoA. 3-(Methylthio)propanoyl-CoA + Acceptor <=> 3-(Methylthio)acryloyl-CoA + Reduced acceptor (R11130, EC 1.3.99.41). Catalysed by 3-(methylsulfanyl)propanoyl-CoA dehydrogenase: HH1059_15380.
* Hydrogen sulfide <=> Sulfur. Hydrogen sulfide + 2 Ferricytochrome c <=> Sulfur + 2 Ferrocytochrome c + 2 H+ (R09499, EC 1.8.2.3). Catalysed by sulfide dehydrogenase [flavocytochrome c] flavoprotein chain: fccB-2 (HH1059_07180); cytochrome subunit of sulfide dehydrogenase: HH1059_07170.
* 2-Methylcitrate <=> (Z)-But-2-ene-1,2,3-tricarboxylate. 2-Methylcitrate <=> (Z)-But-2-ene-1,2,3-tricarboxylate + H2O (R04424, EC 4.2.1.79). Catalysed by 2-methylcitrate dehydratase: prpD (HH1059_24840).
* Acetylene <=> Ethylene. Acetylene + Reduced ferredoxin + 2 H+ + ATP + H2O <=> Ethylene + Oxidized ferredoxin + ADP + Orthophosphate (R05496, EC 1.18.6.1). Catalysed by nitrogenase molybdenum-iron protein alpha chain: nifD (HH1059_12180); nitrogenase iron protein NifH: nifH (HH1059_12170); nitrogenase molybdenum-iron protein beta chain: nifK (HH1059_12190).
* (S)-Malate <=> Glyoxylate. (S)-Malate + CoA <=> Acetyl-CoA + H2O + Glyoxylate (R00472, EC 2.3.3.9). Catalysed by malate synthase: glcB (HH1059_02080).
* Pyruvate <=> Phosphoenolpyruvate. ATP + Pyruvate <=> ADP + Phosphoenolpyruvate (R00200, EC 2.7.1.40). Catalysed by pyruvate kinase: HH1059_10050, pykA (HH1059_24610).
* Pyruvate <=> Acetyl-CoA. Pyruvate + CoA + NAD+ <=> Acetyl-CoA + CO2 + NADH + H+ (R00209, EC 1.2.1.104). Catalysed by pyruvate dehydrogenase E1 component: aceE (HH1059_24590); dihydrolipoyl dehydrogenase: lpdG (HH1059_01080), HH1059_19430, lpdA (HH1059_24570); pyruvate dehydrogenase E2 component (dihydrolipoyllysine-residue acetyltransferase): HH1059_24580.
* Succinate semialdehyde <=> Succinate. Succinate semialdehyde + NAD+ + H2O <=> Succinate + NADH + H+ (R00713, EC 1.2.1.16). Catalysed by succinate-semialdehyde dehydrogenase / glutarate-semialdehyde dehydrogenase: gabD-2.
* Succinate semialdehyde <=> Succinate. Succinate semialdehyde + NADP+ + H2O <=> Succinate + NADPH + H+ (R00714, EC 1.2.1.16, 1.2.1.79). Catalysed by succinate-semialdehyde dehydrogenase / glutarate-semialdehyde dehydrogenase: gabD-2.
* Oxaloacetate <=> Phosphoenolpyruvate. GTP + Oxaloacetate <=> GDP + Phosphoenolpyruvate + CO2 (R00431, EC 4.1.1.32). Catalysed by phosphoenolpyruvate carboxykinase (GTP): pckG (HH1059_14650).
* Oxaloacetate <=> Phosphoenolpyruvate. ITP + Oxaloacetate <=> IDP + Phosphoenolpyruvate + CO2 (R00726, EC 4.1.1.32). Catalysed by phosphoenolpyruvate carboxykinase (GTP): pckG.
* L-Glutamate <=> L-Glutamine. 2 L-Glutamate + NADP+ <=> L-Glutamine + 2-Oxoglutarate + NADPH + H+ (R00114, EC 1.4.1.13). Catalysed by glutamate synthase (NADPH) large chain: gltB; glutamate synthase (NADPH) small chain: gltD.
* 2-Oxoglutarate <=> Succinyl-CoA. 2-Oxoglutarate + CoA + NAD+ <=> Succinyl-CoA + CO2 + NADH + H+ (R08549, EC 1.2.1.105). Catalysed by 2-oxoglutarate dehydrogenase E1 component: sucA (HH1059_01060); dihydrolipoyl dehydrogenase: lpdG, HH1059_19430, lpdA; 2-oxoglutarate dehydrogenase E2 component (dihydrolipoamide succinyltransferase): sucB (HH1059_01070).
* 4-Aminobutanoate <=> Succinate semialdehyde. 4-Aminobutanoate + 2-Oxoglutarate <=> Succinate semialdehyde + L-Glutamate (R01648, EC 2.6.1.19). Catalysed by 4-aminobutyrate aminotransferase: HH1059_21960.
* L-Glutamate <=> L-Glutamyl-tRNA(Glu). tRNA(Glu) + L-Glutamate + ATP <=> L-Glutamyl-tRNA(Glu) + Diphosphate + AMP (R05578, EC 6.1.1.17). Catalysed by glutamyl-tRNA synthetase: gltX1 (HH1059_12330).
* L-Glutamyl-tRNA(Glu) <=> (S)-4-Amino-5-oxopentanoate. L-Glutamyl-tRNA(Glu) + NADPH + H+ <=> (S)-4-Amino-5-oxopentanoate + tRNA(Glu) + NADP+ (R04109, EC 1.2.1.70). Catalysed by glutamyl-tRNA reductase: hemA (HH1059_24080).
* (S)-4-Amino-5-oxopentanoate <=> 5-Aminolevulinate. 5-Aminolevulinate <=> (S)-4-Amino-5-oxopentanoate (R02272, EC 5.4.3.8). Catalysed by glutamate-1-semialdehyde 2,1-aminomutase: hemL (HH1059_17150).
* 5-Aminolevulinate <=> Porphobilinogen. 2 5-Aminolevulinate <=> Porphobilinogen + 2 H2O (R00036, EC 4.2.1.24). Catalysed by porphobilinogen synthase: hemB (HH1059_24720).
* Porphobilinogen <=> Hydroxymethylbilane. 4 Porphobilinogen + H2O <=> Hydroxymethylbilane + 4 Ammonia (R00084, EC 2.5.1.61). Catalysed by hydroxymethylbilane synthase: hemC (HH1059_24400).
* Hydroxymethylbilane <=> Uroporphyrinogen III. Hydroxymethylbilane <=> Uroporphyrinogen III + H2O (R03165, EC 4.2.1.75). Catalysed by uroporphyrinogen-III synthase: HH1059_24410.
* Uroporphyrinogen III <=> Precorrin 2. 2 S-Adenosyl-L-methionine + Uroporphyrinogen III <=> 2 S-Adenosyl-L-homocysteine + Precorrin 2 (R03194, EC 2.1.1.107). Catalysed by uroporphyrin-III C-methyltransferase / precorrin-2 dehydrogenase / sirohydrochlorin ferrochelatase: cysG (HH1059_16390); uroporphyrin-III C-methyltransferase: HH1059_24440.
* Precorrin 2 <=> Sirohydrochlorin. Precorrin 2 + NAD+ <=> Sirohydrochlorin + NADH + H+ (R03947, EC 1.3.1.76). Catalysed by uroporphyrin-III C-methyltransferase / precorrin-2 dehydrogenase / sirohydrochlorin ferrochelatase: cysG.
* Isocitrate <=> Glyoxylate. Isocitrate <=> Succinate + Glyoxylate (R00479, EC 4.1.3.1). Catalysed by isocitrate/methylisocitrate lyase: aceA (HH1059_08190).
* 3-Phospho-D-glycerate <=> 3-Phosphonooxypyruvate. 3-Phospho-D-glycerate + NAD+ <=> 3-Phosphonooxypyruvate + NADH + H+ (R01513, EC 1.1.1.95). Catalysed by D-3-phosphoglycerate dehydrogenase / 2-oxoglutarate reductase: HH1059_04260, HH1059_05640.
* D-Fructose 6-phosphate <=> D-Fructose 1,6-bisphosphate. Diphosphate + D-Fructose 6-phosphate <=> Orthophosphate + D-Fructose 1,6-bisphosphate (R00764, EC 2.7.1.90). Catalysed by ATP-dependent phosphofructokinase / diphosphate-dependent phosphofructokinase: pfp.
* D-Ribose 5-phosphate <=> 5-Phospho-alpha-D-ribose 1-diphosphate. ATP + D-Ribose 5-phosphate <=> AMP + 5-Phospho-alpha-D-ribose 1-diphosphate (R01049, EC 2.7.6.1). Catalysed by ribose-phosphate pyrophosphokinase: prs (HH1059_24040).
* D-Lysine <=> 6-Amino-2-oxohexanoate. D-Lysine + 2-Oxo acid <=> 6-Amino-2-oxohexanoate + D-Amino acid (R02851, EC 2.6.1.21). Catalysed by D-alanine transaminase: HH1059_24270.
* L-Serine <=> O-Acetyl-L-serine. L-Serine + Acetyl-CoA <=> O-Acetyl-L-serine + CoA (R00586, EC 2.3.1.30). Catalysed by serine O-acetyltransferase: cysE (HH1059_10330).
* Hydrogen sulfide + O-Acetyl-L-serine <=> Acetate + L-Cysteine. O-Acetyl-L-serine + Hydrogen sulfide <=> L-Cysteine + Acetate (R00897, EC 2.5.1.47). Catalysed by cysteine synthase: HH1059_05750, cysM (HH1059_14850).
* L-Serine <=> 5,10-Methylenetetrahydromethanopterin. L-Serine + 5,6,7,8-Tetrahydromethanopterin <=> 5,10-Methylenetetrahydromethanopterin + Glycine + H2O (R09099, EC 2.1.2.1). Catalysed by glycine hydroxymethyltransferase: glyA2.
* 2-Phospho-D-glycerate <=> 3-Phospho-D-glycerate (R01518, EC 5.4.2.11). Catalysed by 2,3-bisphosphoglycerate-dependent phosphoglycerate mutase: gpmA (HH1059_12590).
* alpha-D-Glucose 6-phosphate <=> beta-D-Fructose 6-phosphate (R02740, EC 5.3.1.9). Catalysed by glucose-6-phosphate isomerase: pgi.
* 4-Hydroxybenzoate <=> Phenol. 4-Hydroxybenzoate <=> Phenol + CO2 (R01238, EC 4.1.1.61). Catalysed by flavin prenyltransferase: ubiX (HH1059_17130).
* Coenzyme F420 <=> Reduced coenzyme F420. Coenzyme F420 + Hydrogen <=> Reduced coenzyme F420 (R03025, EC 1.12.98.1). Catalysed by coenzyme F420 hydrogenase subunit beta: HH1059_07720.
* L-Aspartate 4-semialdehyde <=> (2S,4S)-4-Hydroxy-2,3,4,5-tetrahydrodipicolinate. L-Aspartate 4-semialdehyde + Pyruvate <=> (2S,4S)-4-Hydroxy-2,3,4,5-tetrahydrodipicolinate + H2O (R10147, EC 4.3.3.7). Catalysed by 4-hydroxy-tetrahydrodipicolinate synthase: dapA (HH1059_02580).
* Ammonia <=> L-Glutamine. ATP + L-Glutamate + Ammonia <=> ADP + Orthophosphate + L-Glutamine (R00253, EC 6.3.1.2). Catalysed by glutamine synthetase: glnA_1 (HH1059_00110), glnA_2 (HH1059_06570).
* 3'-Phosphoadenylyl sulfate <=> Adenylyl sulfate. 3'-Phosphoadenylyl sulfate + H2O <=> Adenylyl sulfate + Orthophosphate (R00508, EC 3.1.3.7). Catalysed by 3'(2'), 5'-bisphosphate nucleotidase: cysQ (HH1059_17880).
* Sulfite <=> Sulfate. Sulfite + Quinone + H2O <=> Sulfate + Hydroquinone (R11487, EC 1.8.5.6). Catalysed by sulfite dehydrogenase (quinone) subunit SoeA: HH1059_16420; sulfite dehydrogenase (quinone) subunit SoeB: HH1059_16410; sulfite dehydrogenase (quinone) subunit SoeC: HH1059_16400.
* O-Succinyl-L-homoserine + Hydrogen sulfide <=> L-Homocysteine + Succinate (R01288, EC 2.5.1.-). Catalysed by O-succinylhomoserine sulfhydrylase: metZ (HH1059_10300).
* Hydrogen sulfide <=> Polysulfide. n Hydrogen sulfide + n Quinone <=> Polysulfide + n Hydroquinone (R10152, EC 1.8.5.4). Catalysed by sulfide:quinone oxidoreductase: HH1059_14580.
* Nitrogen <=> Ammonia. 16 ATP + Nitrogen + 8 Reduced ferredoxin + 8 H+ + 16 H2O <=> 16 Orthophosphate + 16 ADP + 8 Oxidized ferredoxin + 2 Ammonia + Hydrogen (R05185, EC 1.18.6.1). Catalysed by nitrogenase molybdenum-iron protein alpha chain: nifD; nitrogenase iron protein NifH: nifH; nitrogenase molybdenum-iron protein beta chain: nifK.
* Thiosulfate <=> Sulfite. Thiosulfate + Cyanide ion <=> Sulfite + Thiocyanate (R01931, EC 2.8.1.1). Catalysed by thiosulfate/3-mercaptopyruvate sulfurtransferase: rhdA (HH1059_06960).
* D-Glucose 1-phosphate <=> UDP-glucose. UTP + D-Glucose 1-phosphate <=> Diphosphate + UDP-glucose (R00289, EC 2.7.7.9). Catalysed by UTP--glucose-1-phosphate uridylyltransferase: galU (HH1059_02610).
* UDP-glucose <=> UDP-glucuronate. UDP-glucose + H2O + 2 NAD+ <=> UDP-glucuronate + 2 NADH + 2 H+ (R00286, EC 1.1.1.22). Catalysed by UDPglucose 6-dehydrogenase: HH1059_23090.
* Trithionate <=> HSO3-. Trithionate + HO- + NAD+ + 2 H2O <=> 3 HSO3- + NADH + H+ (R00295, EC 1.8.1.22). Catalysed by dissimilatory sulfite reductase alpha subunit: dsrA-2; dissimilatory sulfite reductase beta subunit: dsrB-1; dissimilatory sulfite reductase flavoprotein subunit: HH1059_16620.
* O-Phospho-L-serine <=> L-Serine. O-Phospho-L-serine + H2O <=> L-Serine + Orthophosphate (R00582, EC 3.1.3.3). Catalysed by phosphoserine phosphatase: HH1059_06420; phosphoserine / homoserine phosphotransferase: thrH (HH1059_08280).
* D-Fructose 1-phosphate <=> Glycerone phosphate. D-Fructose 1-phosphate <=> Glycerone phosphate + D-Glyceraldehyde (R02568, EC 4.1.2.13). Catalysed by fructose-bisphosphate aldolase, class II: HH1059_24600.
* beta-D-Glucose <=> beta-D-Glucose 6-phosphate. ATP + beta-D-Glucose <=> ADP + beta-D-Glucose 6-phosphate (R01600, EC 2.7.1.2). Catalysed by glucokinase: glk (HH1059_00750).
* alpha-D-Glucose <=> alpha-D-Glucose 6-phosphate. ATP + alpha-D-Glucose <=> ADP + alpha-D-Glucose 6-phosphate (R01786, EC 2.7.1.2). Catalysed by glucokinase: glk.
* D-Glucose 1-phosphate <=> alpha-D-Glucose 6-phosphate (R00959, EC 5.4.2.2). Catalysed by phosphomannomutase / phosphoglucomutase: algC (HH1059_01600).
* Benzoyl phosphate <=> Benzoate. Benzoyl phosphate + H2O <=> Benzoate + Orthophosphate (R01421, EC 3.6.1.7). Catalysed by acylphosphatase: acyP (HH1059_04790).
* Pyridoxamine <=> Pyridoxal. Pyridoxamine + H2O + Oxygen <=> Pyridoxal + Ammonia + Hydrogen peroxide (R01710, EC 1.4.3.5). Catalysed by pyridoxamine 5'-phosphate oxidase: pdxH (HH1059_10430).
* Pyridoxine <=> Pyridoxal. Pyridoxine + Oxygen <=> Pyridoxal + Hydrogen peroxide (R01711, EC 1.4.3.5). Catalysed by pyridoxamine 5'-phosphate oxidase: pdxH.
* L-Homoserine <=> O-Phospho-L-homoserine. ATP + L-Homoserine <=> ADP + O-Phospho-L-homoserine (R01771, EC 2.7.1.39). Catalysed by phosphoserine / homoserine phosphotransferase: thrH.
* O-Phospho-L-homoserine <=> L-Threonine. O-Phospho-L-homoserine + H2O <=> L-Threonine + Orthophosphate (R01466, EC 4.2.3.1). Catalysed by threonine synthase: thrC (HH1059_08510).
* L-Homoserine <=> L-Aspartate 4-semialdehyde. L-Homoserine + NAD+ <=> L-Aspartate 4-semialdehyde + NADH + H+ (R01773, EC 1.1.1.3). Catalysed by homoserine dehydrogenase: hom (HH1059_08500).
* L-Homoserine <=> L-Aspartate 4-semialdehyde. L-Homoserine + NADP+ <=> L-Aspartate 4-semialdehyde + NADPH + H+ (R01775, EC 1.1.1.3). Catalysed by homoserine dehydrogenase: hom.
* L-Homoserine <=> O-Succinyl-L-homoserine. Succinyl-CoA + L-Homoserine <=> CoA + O-Succinyl-L-homoserine (R01777, EC 2.3.1.46). Catalysed by homoserine O-acetyltransferase/O-succinyltransferase: metX (HH1059_23550).
* N-Succinyl-LL-2,6-diaminoheptanedioate <=> LL-2,6-Diaminoheptanedioate. N-Succinyl-LL-2,6-diaminoheptanedioate + H2O <=> Succinate + LL-2,6-Diaminoheptanedioate (R02734, EC 3.5.1.18). Catalysed by succinyl-diaminopimelate desuccinylase: dapE (HH1059_07540).
* LL-2,6-Diaminoheptanedioate <=> meso-2,6-Diaminoheptanedioate (R02735, EC 5.1.1.7). Catalysed by diaminopimelate epimerase: dapF (HH1059_00270).
* meso-2,6-Diaminoheptanedioate <=> L-Lysine. meso-2,6-Diaminoheptanedioate <=> L-Lysine + CO2 (R00451, EC 4.1.1.20). Catalysed by diaminopimelate decarboxylase: lysA (HH1059_00280).
* O-Phospho-L-serine <=> 3-Phosphonooxypyruvate. O-Phospho-L-serine + 2-Oxoglutarate <=> 3-Phosphonooxypyruvate + L-Glutamate (R04173, EC 2.6.1.52). Catalysed by phosphoserine aminotransferase: serC (HH1059_05630).
* 2,3,4,5-Tetrahydrodipicolinate <=> (2S,4S)-4-Hydroxy-2,3,4,5-tetrahydrodipicolinate. 2,3,4,5-Tetrahydrodipicolinate + NAD+ + H2O <=> (2S,4S)-4-Hydroxy-2,3,4,5-tetrahydrodipicolinate + NADH + H+ (R04198, EC 1.17.1.8). Catalysed by 4-hydroxy-tetrahydrodipicolinate reductase: dapB (HH1059_07510).
* 2,3,4,5-Tetrahydrodipicolinate <=> (2S,4S)-4-Hydroxy-2,3,4,5-tetrahydrodipicolinate. 2,3,4,5-Tetrahydrodipicolinate + NADP+ + H2O <=> (2S,4S)-4-Hydroxy-2,3,4,5-tetrahydrodipicolinate + NADPH + H+ (R04199, EC 1.17.1.8). Catalysed by 4-hydroxy-tetrahydrodipicolinate reductase: dapB.
* 2,3,4,5-Tetrahydrodipicolinate <=> N-Succinyl-2-L-amino-6-oxoheptanedioate. Succinyl-CoA + 2,3,4,5-Tetrahydrodipicolinate + H2O <=> CoA + N-Succinyl-2-L-amino-6-oxoheptanedioate (R04365, EC 2.3.1.117). Catalysed by 2,3,4,5-tetrahydropyridine-2,6-dicarboxylate N-succinyltransferase: dapD (HH1059_07550).
* N-Succinyl-LL-2,6-diaminoheptanedioate <=> N-Succinyl-2-L-amino-6-oxoheptanedioate. N-Succinyl-LL-2,6-diaminoheptanedioate + 2-Oxoglutarate <=> N-Succinyl-2-L-amino-6-oxoheptanedioate + L-Glutamate (R04475, EC 2.6.1.17). Catalysed by acetylornithine/N-succinyldiaminopimelate aminotransferase: argD (HH1059_04550); N-succinyldiaminopimelate aminotransferase: HH1059_07560.
* Chloroacetic acid <=> Glycolate. Chloroacetic acid + H2O <=> Glycolate + Hydrochloric acid (R05287, EC 3.8.1.2). Catalysed by 2-haloacid dehalogenase: HH1059_15220.
* 2,4-Diamino-6-hydroxylaminotoluene <=> 2,4,6-Triaminotoluene (R08035, EC 1.8.1.22). Catalysed by dissimilatory sulfite reductase alpha subunit: dsrA-2; dissimilatory sulfite reductase beta subunit: dsrB-1; dissimilatory sulfite reductase flavoprotein subunit: HH1059_16620.

[Other genes on the map]
* prpB (HH1059_24860): methylisocitrate lyase [K03417; EC 4.1.3.30]

[Modules complete in this genome]
* Ectoine biosynthesis, aspartate => ectoine (M00033)
* Pentose phosphate pathway, non-oxidative phase, fructose-6P => ribose-5P (M00007)
* Assimilatory sulfate reduction, sulfate => H2S (M00176)
* Phosphate acetyltransferase-acetate kinase pathway, acetyl-CoA => acetate (M00579)
* CAM (Crassulacean acid metabolism), dark (M00168)
* Reductive pentose phosphate cycle (Calvin cycle) (M00165)
* Nitrogen fixation, nitrogen => ammonia (M00175)
* Sulfide oxidation, sulfide => sulfur (M00985)
* Methylcitrate cycle (M00982)
